One subsystem of Path2Models BMID000000140548, a genome-scale metabolic model of Staphylococcus pseudintermedius (strain HKU10-03): 3 reactions and 4 genes.
The model assigns no subsystems; reactions are grouped by the KEGG pathway of their KEGG reaction, so a group may be only a fragment of its pathway. Arrows are two-way because the pipeline did not curate directions.

1. chorismate hydroxymutase, EC 5.4.4.2, 5.4.99.6
   chorismate(2-) <-> isochorismate(2-)  (intracellular)
   Genes: SPSINT_0739 or MetaCyc_GH0P_763_MONOMER
   KEGG R01717

2. Isochorismate pyruvate-hydrolase, EC 3.3.2.1
   H2O + isochorismate(2-) <-> 2,3-dihydroxy-2,3-dihydrobenzoate + pyruvate  (intracellular)
   Genes: MetaCyc_GH0P_1952_MONOMER
   KEGG R03037

3. 2,3-dihydro-2,3-dihydroxybenzoate:NAD+ oxidoreductase, EC 1.3.1.28
   H(+) + NADH(2-) + 2,3-dihydroxybenzoate <-> 2,3-dihydroxy-2,3-dihydrobenzoate + NAD(+)  (intracellular)
   Genes: MetaCyc_GH0P_965_MONOMER
   KEGG R01505

Genes: SPSINT_0739, MetaCyc_GH0P_763_MONOMER, MetaCyc_GH0P_1952_MONOMER, MetaCyc_GH0P_965_MONOMER

Subsystem: Biosynthesis of siderophore group nonribosomal peptides